One subsystem of EMBL GEMs Acinetobacter junii 65, a genome-scale metabolic model of Acinetobacter junii 65: 34 reactions and 28 genes.
The model file names no subsystems; reactions are grouped by the subsystem or pathway that their identifiers have in BiGG, VMH, KEGG or MetaCyc, so a group may be only a fragment of its pathway.

reaction | equation | compartment | EC | gene rule | PMID
4 aminobutyrate reversible transport in via proton symport | 4-Aminobutanoate [extracellular space] + H+ [extracellular space] <=> 4-Aminobutanoate [cytosol] + H+ [cytosol] | several | - | WP_075696012.1 | -
Acetaldehyde reversible transport | Acetaldehyde [extracellular space] <=> Acetaldehyde [cytosol] | several | - | none (spontaneous) | -
Adenine transport in via proton symport | Adenine [extracellular space] + H+ [extracellular space] => Adenine [cytosol] + H+ [cytosol] | several | - | WP_039047007.1 | -
L alanine reversible transport via proton symport | L-Alanine [extracellular space] + H+ [extracellular space] <=> L-Alanine [cytosol] + H+ [cytosol] | several | - | H2677_RS12285 or H2677_RS04630 or WP_004959901.1 | -
L arganine reversible transport via proton symport | L-Arginine [extracellular space] + H+ [extracellular space] => L-Arginine [cytosol] + H+ [cytosol] | several | - | H2677_RS04395 | -
Choline transport via proton symport | Choline [extracellular space] + H+ [extracellular space] <=> Choline [cytosol] + H+ [cytosol] | several | - | WP_004960366.1 | -
CO2 transporter via diffusion | CO2 [extracellular space] <=> CO2 [cytosol] | several | - | none (spontaneous) | -
D lactate transport via proton symport | H+ [extracellular space] + D-Lactate [extracellular space] <=> H+ [cytosol] + D-Lactate [cytosol] | several | - | WP_005402463.1 | -
Ethanolamine transport via diffusion  extracellular | Ethanolamine [extracellular space] <=> Ethanolamine [cytosol] | several | - | - | -
Glyceraldehyde facilitated diffusion | D-Glyceraldehyde [extracellular space] <=> D-Glyceraldehyde [cytosol] | several | - | WP_039046876.1 | -
Glycolate transport via proton symport, reversible | Glycolate [extracellular space] + H+ [extracellular space] <=> Glycolate [cytosol] + H+ [cytosol] | several | - | WP_005402463.1 | -
Glycerol transport via channel | Glycerol [cytosol] <=> Glycerol [extracellular space] | several | - | WP_039046876.1 | -
Glycine reversible transport via proton symport | Glycine [extracellular space] + H+ [extracellular space] <=> Glycine [cytosol] + H+ [cytosol] | several | - | WP_004959901.1 | -
Guanine reversible transport via proton symport | Guanine [extracellular space] + H+ [extracellular space] => Guanine [cytosol] + H+ [cytosol] | several | - | H2677_RS10265 or WP_039047007.1 | -
H2O transport via diffusion | H2O [extracellular space] <=> H2O [cytosol] | several | - | none (spontaneous) | -
H2St | Hydrogen sulfide [extracellular space] <=> Hydrogen sulfide [cytosol] | several | - | none (spontaneous) | -
Hypoxanthine reversible transport via proton symport | H+ [extracellular space] + Hypoxanthine [extracellular space] => H+ [cytosol] + Hypoxanthine [cytosol] | several | - | H2677_RS10265 | -
Potassium reversible transport  via proton symport | H+ [extracellular space] + Potassium [extracellular space] => H+ [cytosol] + Potassium [cytosol] | several | - | H2677_RS07600 or H2677_RS06555 or (H2677_RS07600 and WP_075696535.1) | -
L lactate reversible transport via proton symport | H+ [extracellular space] + L-Lactate [extracellular space] <=> H+ [cytosol] + L-Lactate [cytosol] | several | - | WP_005402463.1 | -
L lysine reversible transport via proton symport | H+ [extracellular space] + L-Lysine [extracellular space] => H+ [cytosol] + L-Lysine [cytosol] | several | - | H2677_RS12500 | -
Melibiose transport in via symport | H+ [extracellular space] + Melibiose [extracellular space] => H+ [cytosol] + Melibiose [cytosol] | several | - | - | -
Sodium proton antiporter  HNA is 11 | Sodium [cytosol] + H+ [extracellular space] => H+ [cytosol] + Sodium [extracellular space] | several | - | H2677_RS13945 or H2677_RS13950 or WP_005403580.1 or WP_005403582.1 or WP_075696781.1 or WP_075696848.1 | -
Sodium proton antiporter (H:NA is 1.5) | 2 Sodium [cytosol] + 3 H+ [extracellular space] => 3 H+ [cytosol] + 2 Sodium [extracellular space] | several | - | WP_075696852.1 | -
Ammonia reversible transport | Ammonium [extracellular space] <=> Ammonium [cytosol] | several | - | WP_075696100.1 (can also be spontaneous) | -
O2 transport  diffusion | O2 [extracellular space] <=> O2 [cytosol] | several | - | none (spontaneous) | -
Phosphate reversible transport via symport | H+ [extracellular space] + Phosphate [extracellular space] <=> H+ [cytosol] + Phosphate [cytosol] | several | - | H2677_RS04615 | -
Na+/Proline-L symporter | Sodium [extracellular space] + L-Proline [extracellular space] => Sodium [cytosol] + L-Proline [cytosol] | several | - | WP_042892424.1 | -
L-serine via sodium symport | Sodium [extracellular space] + L-Serine [extracellular space] => Sodium [cytosol] + L-Serine [cytosol] | several | - | WP_075696427.1 | -
SO4t4 2 | 2 Sodium [extracellular space] + Sulfate [extracellular space] => 2 Sodium [cytosol] + Sulfate [cytosol] | several | - | H2677_RS01690 | -
Spermidine transport out via proton antiport | Spermidine [cytosol] + H+ [extracellular space] => H+ [cytosol] + Spermidine [extracellular space] | several | - | H2677_RS00895 | -
Succinate transport via proton symport | H+ [extracellular space] + Succinate [extracellular space] <=> H+ [cytosol] + Succinate [cytosol] | several | - | WP_075696718.1 | -
L-threonine  via sodium symport | Sodium [extracellular space] + L-Threonine [extracellular space] => Sodium [cytosol] + L-Threonine [cytosol] | several | - | WP_075696427.1 | -
Urea transport via facilitate diffusion | Urea [extracellular space] <=> Urea [cytosol] | several | - | WP_039046876.1 | -
Xanthosine transport in via proton symport | H+ [extracellular space] + Xanthosine [extracellular space] <=> H+ [cytosol] + Xanthosine [cytosol] | several | - | - | -

Genes: WP_075696012.1, WP_039047007.1, H2677_RS12285, H2677_RS04630, WP_004959901.1, H2677_RS04395, WP_004960366.1, WP_005402463.1, WP_039046876.1, H2677_RS10265, H2677_RS07600, H2677_RS06555, WP_075696535.1, H2677_RS12500, H2677_RS13945, H2677_RS13950, WP_005403580.1, WP_005403582.1, WP_075696781.1, WP_075696848.1, WP_075696852.1, WP_075696100.1, H2677_RS04615, WP_042892424.1, WP_075696427.1, H2677_RS01690, H2677_RS00895, WP_075696718.1

Subsystem: Transport, extracellular